One subsystem of SRR9220267.asm1 (Gibbons-Lab/2021_microbiome_course_data), a genome-scale metabolic model of an organism or community that the file does not name: 7 reactions and 7 genes.
The model file names no subsystems; reactions are grouped by the subsystem or pathway that their identifiers have in BiGG, VMH, KEGG or MetaCyc, so a group may be only a fragment of its pathway.

reaction | equation | compartment | EC | gene rule | PMID
Adenylate kinase (d form) | DAMP + DATP <=> 2 DADP | cytosol | - | k141_252_6 | -
3'-Phospho-5'-adenylyl sulfate 3'-phosphohydrolase | H2O + 3'-Phosphoadenylyl sulfate => Adenosine 5'-phosphosulfate + Phosphate | cytosol | 3.1.3.7 | k141_26_18 | -
Adenylate kinase | CMP + CTP <=> 2 CDP | cytosol | - | k141_252_6 | -
Adenylate kinase | CTP + DCMP <=> CDP + DCDP | cytosol | - | k141_252_6 | -
Nucleoside-diphosphatase (dUDP) | DUDP + H2O => DUMP + H+ + Phosphate | cytosol | 3.6.1.23 | k141_304_26 | -
Nucleoside-diphosphate kinase (ATP dIDP) | ATP + DIDP; 2'-deoxyinosine-5'-diphosphate(3-) <=> ADP + DITP(4-) | cytosol | 2.7.4.6 | k141_162_65 | -
Sulfate adenylyltransferase | ATP + H+ + Sulfate => Adenosine 5'-phosphosulfate + Diphosphate | cytosol | 2.7.7.4 | k141_69_96 or (k141_69_97 and k141_69_98) | -

Genes: k141_252_6, k141_26_18, k141_304_26, k141_162_65, k141_69_96, k141_69_97, k141_69_98

Subsystem: Nucleotides